One subsystem of Fischerella-sp-NIES-3754 (paromita98/RECONSTRUCTION-OF-GENOME-SCALE-METABOLIC-MODEL), a genome-scale metabolic model of an organism or community that the file does not name: 5 reactions and 1 gene.

- H2O + GTP -> 2 H+ + Formate + 7,8-Dihydroneopterin 3'-triphosphate in the cytosol. GTP 7,8-8,9-dihydrolase (EC 3.5.4.16), encoded by NZ_AP017305_1_698118_698618. KEGG R00424; MetaNetX MNXR100453.
- H2O + Formamidopyrimidine nucleoside triphosphate <-> H+ + Formate + 2,5-Diaminopyrimidine nucleoside triphosphate in the cytosol. formamidopyrimidine nucleoside triphosphate amidohydrolase (EC 3.5.4.16), encoded by NZ_AP017305_1_698118_698618. MetaNetX MNXR105382.
- 2,5-Diaminopyrimidine nucleoside triphosphate <-> 2,5-Diamino-6-(5'-triphosphoryl-3',4'-trihydroxy-2'-oxopentyl)- amino-4-oxopyrimidine in the cytosol. 2,5-Diaminopyrimidine nucleoside triphosphate mutase (EC 3.5.4.16), encoded by NZ_AP017305_1_698118_698618. KEGG R05048; MetaNetX MNXR105383.
- 2,5-Diamino-6-(5'-triphosphoryl-3',4'-trihydroxy-2'-oxopentyl)- amino-4-oxopyrimidine -> H2O + 7,8-Dihydroneopterin 3'-triphosphate in the cytosol. 2-Amino-4-hydroxy-6-(erythro-1,2,3-trihydroxypropyl) dihydropteridine triphosphate hydrolase (EC 3.5.4.16), encoded by NZ_AP017305_1_698118_698618. KEGG R04639; MetaNetX MNXR105370.
- H2O + GTP -> H+ + Formamidopyrimidine nucleoside triphosphate in the cytosol. GTP 8,9-hydrolase (EC 3.5.4.16), encoded by NZ_AP017305_1_698118_698618. MetaNetX MNXR105308.

Subsystem: preQ0 biosynthesis